Model Exported from COBRA Toolbox (hongzhonglu/yeast_GEM_multi_omics_analysis): Transport [c, er]
Organism: Saccharomyces cerevisiae S288C
28 reactions and 4 genes.

reaction | equation | compartment | EC | gene rule | PMID
r_1562: 1D-myo-inositol 1-phosphate transport | 1D-myo-inositol 1-phosphate (s_0127) ⇌ 1D-myo-inositol 1-phosphate (s_0126) | cytoplasm | - | - | -
r_1645: ADP transport | ADP (s_0394) ⇌ ADP (s_0395) | cytoplasm | - | - | -
r_1661: ATP transport | ATP (s_0434) ⇌ ATP (s_0435) | cytoplasm | - | - | -
r_1691: CO2 transport | CO2 (s_0456) ⇌ CO2 (s_0457) | cytoplasm | - | - | -
r_1698: coenzyme A transport | CoA (s_0529) ⇌ CoA (s_0530) | cytoplasm | - | - | -
r_1748: dolichol phosphate transport | dolichyl phosphate (s_0645) ⇌ dolichyl phosphate (s_0646) | cytoplasm | - | - | -
r_1754: ergosta-5,6,22,24,(28)-tetraen-3beta-ol transport | ergosta-5,7,22,24(28)-tetraen-3beta-ol (s_0662) ⇌ ergosta-5,7,22,24(28)-tetraen-3beta-ol (s_0663) | cytoplasm | - | - | -
r_1758: ergosterol transport | ergosterol (s_0667) ⇌ ergosterol (s_0666) | cytoplasm | - | - | -
r_1825: H+ diffusion | H+ (s_0794) ⇌ H+ (s_0795) | cytoplasm | - | - | -
r_1833: hexacosanoyl-CoA transport | hexacosanoyl-CoA (s_0816) ⇌ hexacosanoyl-CoA (s_0817) | cytoplasm | - | - | -
r_1932: mannan transport | mannan (s_1107) ⇌ mannan (s_1108) | cytoplasm | - | - | -
r_1963: NADP(+) transport | NADP(+) (s_1207) ⇌ NADP(+) (s_1208) | cytoplasm | - | - | -
r_1964: NADPH transport | NADPH (s_1212) ⇌ NADPH (s_1213) | cytoplasm | - | - | -
r_1977: O2 transport | oxygen (s_1275) ⇌ oxygen (s_1276) | cytoplasm | - | - | -
r_1995: palmitoyl-CoA transport | palmitoyl-CoA (s_1302) ⇌ palmitoyl-CoA (s_1303) | cytoplasm | - | - | -
r_2053: squalene transport | squalene (s_1447) ⇌ squalene (s_1448) | cytoplasm | - | - | -
r_2054: squalene-2,3-epoxide transport | (S)-2,3-epoxysqualene (s_0038) ⇌ (S)-2,3-epoxysqualene (s_0037) | cytoplasm | - | - | -
r_2063: tetracosanoyl-CoA transport | tetracosanoyl-CoA (s_1479) ⇌ tetracosanoyl-CoA (s_1480) | cytoplasm | - | - | -
r_2094: water diffusion | H2O (s_0803) ⇌ H2O (s_0804) | cytoplasm | - | AQY2 [YLL052C] or AQY1 [YPR192W] | -
r_4055: long-chain base transport | long-chain base backbone (s_3726) → long-chain base backbone (s_3727) | cytoplasm | - | - | -
r_4056: long-chain base phosphate transport | long-chain base phosphate backbone (s_3728) → long-chain base phosphate backbone (s_3729) | cytoplasm | - | - | -
r_4181: Manganese-transporting ATPase 1 (EC 3.6.3.-) | ATP + H2O + Mn(2+) ⇌ ADP + H+ + phosphate + Mn(2+) | cytoplasm | - | SPF1 [YEL031W] | -
r_4329: Putative sulfate transporter YPR003C | sulphate (s_1467) ⇌ sulphate (s_4016) | cytoplasm | - | YPR003C | -
r_4602: acetate transport | acetate (s_0362) ⇌ acetate (s_0363) | cytoplasm | - | - | -
r_4606: O-phosphoethanolamine transport | H+ (s_0794) + O-phosphoethanolamine (s_1239) ⇌ H+ (s_0795) + O-phosphoethanolamine (s_1240) | cytoplasm | - | - | -
r_4616: UMP transport | UMP (s_1545) ⇌ UMP (s_3781) | cytoplasm | - | - | -
r_4618: glutathione transport | glutathione (s_0750) ⇌ glutathione (s_3831) | cytoplasm | - | - | -
r_4627: UDP-D-glucose transport | UDP-D-glucose (s_1543) ⇌ UDP-D-glucose (s_4015) | cytoplasm | - | - | -

Genes: AQY2, AQY1, SPF1, YPR003C